EMBL GEMs Advenella mimigardefordensis DPN7: Methionine Metabolism
Organism: Advenella mimigardefordensis DPN7
11 reactions and 14 genes.
The model file names no subsystems; reactions are grouped by the subsystem or pathway that their identifiers have in BiGG, VMH, KEGG or MetaCyc, so a group may be only a fragment of its pathway.

reaction | equation | compartment | EC | gene rule | PMID
AHCi: Adenosylhomocysteinase | S-Adenosyl-L-homocysteine + H2O <=> Adenosine + L-Homocysteine | cytosol | 3.3.1.1 | WP_025371225.1 | -
METS: Methionine synthase | 5-Methyltetrahydrofolate + L-Homocysteine => H+ + L-Methionine + 5,6,7,8-Tetrahydrofolate | cytosol | 2.1.1.13 | WP_025372540.1 or WP_025374454.1 | -
METAT: Methionine adenosyltransferase | ATP + H2O + L-Methionine => S-Adenosyl-L-methionine + Phosphate + Diphosphate | cytosol | 2.5.1.6 | WP_025371224.1 | -
METOX1s: Methionine oxidation (spontaneous) | Hydrogen peroxide + L-Methionine => H2O + L-Methionine Sulfoxide | cytosol | - | none (spontaneous) | -
METSOXR1: L-methionine-S-oxide reductase | L-Methionine Sulfoxide + Reduced thioredoxin => H2O + L-Methionine + Oxidized thioredoxin | cytosol | 1.8.4.14 | WP_025373708.1 or (WP_025372860.1 and WP_025373708.1) or (WP_025373708.1 and WP_042071209.1) | -
METOX2s: Methionine oxidation 2 (spontaneous) | Hydrogen peroxide + L-Methionine => H2O + L-methionine-R-sulfoxide | cytosol | - | none (spontaneous) | -
METSOXR2: L-methionine-R-sulfoxide reductase | L-methionine-R-sulfoxide + Reduced thioredoxin => H2O + L-Methionine + Oxidized thioredoxin | cytosol | 1.8.4.14 | WP_025373142.1 or WP_025373708.1 or (WP_025372860.1 and WP_025373142.1) or (WP_025373142.1 and WP_042071209.1) | -
METS_1: METS | 5-Methyltetrahydrofolate + L-Homocysteine => L-Methionine + 5,6,7,8-Tetrahydrofolate | cytosol | 2.1.1.13 | WP_025372540.1 or WP_025374454.1 | -
CYSTL: Cystathionine b-lyase | L-Cystathionine + H2O => L-Homocysteine + Ammonium + Pyruvate | cytosol | 4.4.1.8 | WP_025374501.1 or WP_025374580.1 | -
HSERTA: Homoserine O trans acetylase | Acetyl-CoA + L-Homoserine <=> Coenzyme A + O Acetyl L homoserine | cytosol | 2.3.1.31 | WP_025371592.1 and WP_025371593.1 | -
AHSERL2: O acetylhomoserine  thiol  lyase | Hydrogen sulfide + O Acetyl L homoserine => Acetate + H+ + L-Homocysteine | cytosol | 2.5.1.49 | WP_025372279.1 or WP_025373758.1 | -